Triacylglycerol Degradation TG(20:0/18:1(9Z)/18:3(6Z,9Z,12Z)) (SMP0013502, PW014366)

Organism: Arabidopsis thaliana
Category: Metabolite Pathway / Metabolic

Description
In higher plants, the primary seed storage reserve is triacylglycerol rather than carbohydrates. Thus, triacylglycerol degradation is an important pathway from which plants obtain energy for growth. First, triacylglycerol lipase, an enzyme localized to the oil body (storage vacuole) membrane, catalyzes the conversion of a triglyceride into a 1,2-diglyceride. Second, the predicted enzyme diglyceride lipase (coloured orange in the image) is theorized to catalyze the conversion of a 1,2-diglyceride iinto a 2-acylglycerol. Third, a 2-acylglycerol is spontaneously converted into a 1-monoglyceride. Fourth, acylhydrolase catalyzes the conversion of a 1-monoglyceride into glycerol. Fifth, glycerol kinase catalyzes the conversion of glycerol into glycerol 3-phosphate. Sixth, glycerol-3-phosphate dehydrogenase (coloured dark green in the image), localized to the mitochondrial inner membrane, catalyzes the conversion of glycerol 3-phosphate into glycerone phosphate.

Reactions and transport
1. TG(20:0/18:1(9Z)/18:3(6Z,9Z,12Z)) + Water => Gamma-Linolenic acid + Hydrogen Ion + DG(20:0/18:1(9Z)/0:0); catalyst: triacylglycerol lipase (SDP1); EC 3.1.1.3
2. Water + DG(20:0/18:1(9Z)/0:0) => Arachidic acid + MG(0:0/18:1(9Z)/0:0) + Hydrogen Ion; catalyst: diglyceride lipase (?); EC 3.1.1.34/3.1.1.79
3. MG(0:0/18:1(9Z)/0:0) => MG(18:1(9Z)/0:0/0:0); spontaneous
4. Water + MG(18:1(9Z)/0:0/0:0) => Glycerol + Oleic acid + Hydrogen Ion; catalyst: acylhydrolase (DSEL); EC 3.1.1.23
5. Glycerol + Adenosine triphosphate <=> Adenosine diphosphate + Hydrogen Ion + Glycerol 3-phosphate; catalyst: glycerol kinase (NHO1); EC 2.7.1.30
6. Transport: Glycerol 3-phosphate [Cytosol] => Glycerol 3-phosphate [Mitochondrial Inner Membrane]; transporter: glycerol 3-phosphate transporter (?)
7. Glycerol 3-phosphate + an electron-transfer quinone => Glycerone phosphate + electron-transfer quinol; catalyst: glycerol-3-phosphate dehydrogenase (SDP6); EC 1.1.5.3

Linked pathways
diacylglycerol and triacylglycerol biosynthesis via TG(20:0/18:1(9Z)/18:3(6Z,9Z,12Z))

Proteins
glycerol kinase (NHO1, Q9M8L4); acylhydrolase (DSEL, O49523); glycerol 3-phosphate transporter (?, Z0Z000); glycerol-3-phosphate dehydrogenase (SDP6, Q9SS48); diglyceride lipase (?, Z0Z000); triacylglycerol lipase (SDP1, Q9LZA6)

Metabolites
Adenosine diphosphate; Adenosine triphosphate; Arachidic acid; DG(20:0/18:1(9Z)/0:0); Gamma-Linolenic acid; Glycerol; Glycerol 3-phosphate; Glycerone phosphate; Hydrogen Ion; MG(0:0/18:1(9Z)/0:0); MG(18:1(9Z)/0:0/0:0); Oleic acid; TG(20:0/18:1(9Z)/18:3(6Z,9Z,12Z)); Water; an electron-transfer quinone; electron-transfer quinol

References
PMID 22303259, PMID 21477884, PMID 14756771, PMID 12586344, PMID 11130712, PMID 27862469, PMID 11130713